homocysteine and cysteine interconversion in an organism or community that the file does not name
Subsystem of 376_genome (pavan-kumar-s/community_modelling), a genome-scale metabolic model of an organism or community that the file does not name. It holds 20 reactions and 6 genes.

1. L-Cystine L-Cysteine-lyase (deaminating) (rxn01735_c0), EC 4.4.1.13, 4.4.1.6, 4.4.1.8
   H2O + L-Cystine <-> Pyruvate + NH3 + Thiocysteine  (cytosol)
   Genes: NODE_1_1517987_1516686 or NODE_2_1080454_1079300 or NODE_6_289448_290605 or NODE_7_21179_22393
   KEGG R02408; MetaNetX MNXR96943

2. Selenomethionine methanethiol-lyase (deaminating) (rxn03263_c0), EC 4.4.1.11
   H2O + Selenomethionine <-> NH3 + 2-Oxobutyrate + Methaneselenol  (cytosol)
   Genes: NODE_1_1517987_1516686 or NODE_2_351681_350503 or NODE_7_21143_22435
   KEGG R04770; MetaNetX MNXR109104

3. Selenocystathionine Lysteine-lyase (deaminating) (rxn03374_c0), EC 4.4.1.1, 4.2.1.15
   H2O + Selenocystathionine <-> NH3 + 2-Oxobutyrate + Selenocysteine  (cytosol)
   Genes: NODE_1_1517987_1516686 or NODE_7_21143_22435
   KEGG R04930; MetaNetX MNXR104315

4. O-Acetylhomoserine succinate-lyase (adding cysteine) (rxn03382_c0), EC 2.5.1.48
   Selenocysteine + O-Acetylhomoserine <-> H+ + Acetate + Selenocystathionine  (cytosol)
   Genes: NODE_1_1517987_1516686 or NODE_7_21143_22435

5. O-Acetyl-L-homoserine succinate-lyase (adding cysteine) (rxn02302_c0), EC 2.5.1.48
   O-Acetyl-L-homoserine + L-Cysteine <-> H+ + Acetate + Cystathionine  (cytosol)
   Genes: NODE_1_1517987_1516686 or NODE_7_21143_22435

6. L-cystathionine cysteine-lyase (deaminating; 2-oxobutanoate-forming) (rxn00742_c0), EC 4.4.1.1, 4.2.1.15
   H2O + Cystathionine -> NH3 + 2-Oxobutyrate + L-Cysteine  (cytosol)
   Genes: NODE_1_1517987_1516686 or NODE_7_21143_22435

7. L-Cysteine hydrogen-sulfide-lyase (deaminating; pyruvate-forming) (rxn00566_c0), EC 4.4.1.13, 4.4.1.6, 4.4.1.8
   H2O + L-Cysteine -> Pyruvate + H+ + NH3 + H2S  (cytosol)
   Genes: NODE_1_1517987_1516686 or NODE_2_1080454_1079300 or NODE_6_289448_290605 or NODE_7_21179_22393
   KEGG R00782; MetaNetX MNXR96994

8. O4-succinyl-L-homoserine:hydrogen sulfide S-(3-amino-3-carboxypropyl)transferase (rxn05957_c0), EC 2.5.1.48
   H2S + O-Succinyl-L-homoserine <-> Homocysteine + Succinate  (cytosol)
   Genes: NODE_1_1517987_1516686 or NODE_7_21143_22435
   KEGG R01288; MetaNetX MNXR104382

9. O-Succinyl-L-homoserine succinate-lyase (adding cysteine) (rxn01816_c0), EC 2.5.1.48
   H+ + Succinate + Cystathionine <-> L-Cysteine + O-Succinyl-L-homoserine  (cytosol)
   Genes: NODE_1_1517987_1516686 or NODE_7_21143_22435
   KEGG R02508; MetaNetX MNXR107552

10. O-Succinyl-L-homoserine succinate-lyase (adding cysteine) (rxn15395_c0), EC 2.5.1.48
   L-Cysteine + O-Succinyl-L-homoserine <-> H+ + Succinate + (2R)-2-azaniumyl-4-{[(2R)-2-azaniumyl-2-carboxylatoethyl]sulfanyl}butanoate  (cytosol)
   Genes: NODE_1_1517987_1516686 or NODE_7_21143_22435

11. O4-succinyl-L-homoserine:L-selenocysteine Se-(3-amino-3-carboxypropyl)transferase (rxn03383_c0), EC 2.5.1.48
   Selenocysteine + O-Succinylhomoserine <-> H+ + Succinate + Selenocystathionine  (cytosol)
   Genes: NODE_1_1517987_1516686 or NODE_7_21143_22435

12. Selenocystathionine L-homocysteine-lyase (deaminating) (rxn03379_c0), EC 4.4.1.13, 4.4.1.6, 4.4.1.8
   H2O + Selenocystathionine -> Pyruvate + NH3 + Selenohomocysteine  (cytosol)
   Genes: NODE_1_1517987_1516686 or NODE_2_1080454_1079300 or NODE_6_289448_290605 or NODE_7_21179_22393
   KEGG R04941; MetaNetX MNXR104316

13. O-phosphorylhomoserine:selenocysteine Se-(3-amino-3-carboxypropyl)transferase (rxn06820_c0), EC 2.5.1.48
   Selenocysteine + O-Phosphorylhomoserine <-> H+ + Phosphate + Selenocystathionine  (cytosol)
   Genes: NODE_1_1517987_1516686 or NODE_7_21143_22435
   KEGG R04944; MetaNetX MNXR109239

14. L-cystathionine L-homocysteine-lyase (deaminating; pyruvate-forming) (rxn15166_c0), EC 4.4.1.13, 4.4.1.6, 4.4.1.8
   H2O + (2R)-2-azaniumyl-4-{[(2R)-2-azaniumyl-2-carboxylatoethyl]sulfanyl}butanoate -> Pyruvate + NH3 + Homocysteine  (cytosol)
   Genes: NODE_1_1517987_1516686 or NODE_2_1080454_1079300 or NODE_6_289448_290605 or NODE_7_21179_22393

15. O-succinylhomoserine lyase (methanethiol) (rxn09948_c0), EC 2.5.1.48
   MTTL + O-Succinyl-L-homoserine -> H+ + L-Methionine + Succinate  (cytosol)
   Genes: NODE_1_1517987_1516686 or NODE_7_21143_22435

16. Cystathionine L-homocysteine-lyase (deaminating) (rxn00950_c0), EC 4.4.1.13, 4.4.1.6, 4.4.1.8
   H2O + Cystathionine -> Pyruvate + NH3 + Homocysteine  (cytosol)
   Genes: NODE_1_1517987_1516686 or NODE_2_1080454_1079300 or NODE_6_289448_290605 or NODE_7_21179_22393

17. O-phosphorylhomoserine:selenocysteine Se-(3-amino-3-carboxypropyl)transferase (rxn15500_c0), EC 2.5.1.48
   O-Phospho-L-homoserine + Selenocysteine -> Phosphate + Selenocystathionine  (cytosol)
   Genes: NODE_1_1517987_1516686 or NODE_7_21143_22435

18. S-Alkyl-L-cysteine alkylthiol-lyase (deaminating) (rxn06282_c0), EC 4.4.1.13, 4.4.1.6, 4.4.1.8
   H+ + H2O + S-Alkyl-L-cysteine -> Pyruvate + NH3 + Alkyl thiol  (cytosol)
   Genes: NODE_1_1517987_1516686 or NODE_2_1080454_1079300 or NODE_6_289448_290605 or NODE_7_21179_22393
   KEGG R02953; MetaNetX MNXR107849

19. RS-CH2-CH(NH3+)COO- thiol-lyase (deaminating) (rxn06404_c0), EC 4.4.1.13, 4.4.1.6, 4.4.1.8
   H+ + H2O + S-Aryl-L-cysteine -> Pyruvate + NH3 + RSH  (cytosol)
   Genes: NODE_1_1517987_1516686 or NODE_2_1080454_1079300 or NODE_6_289448_290605 or NODE_7_21179_22393
   KEGG R03528; MetaNetX MNXR108231

20. 2-Aminobut-2-enoate aminohydrolase (spontaneous) (rxn14167_c0), EC 4.4.1.2
   H2O + 2-Aminobut-2-enoate -> NH3 + 2-Oxobutyrate  (cytosol)
   Genes: NODE_1_1517987_1516686 or NODE_2_351681_350503 or NODE_7_21143_22435
   KEGG R08637; MetaNetX MNXR112157

Genes: NODE_1_1517987_1516686, NODE_2_1080454_1079300, NODE_6_289448_290605, NODE_7_21179_22393, NODE_7_21143_22435, NODE_2_351681_350503